Propanoate Metabolism (SMP0457415)

Organism: Escherichia coli IAI39
Category: Metabolite Pathway / Metabolic
Propagated by homology from SMP0000957

Summary:
Starting from L-threonine, this compound is deaminated through a threonine deaminase resulting in a hydrogen ion, a water molecule and a (2z)-2-aminobut-2-enoate. The latter compound then isomerizes to a 2-iminobutanoate, This compound then reacts spontaneously with hydrogen ion and a water molecule resulting in a ammonium and a 2-Ketobutyric acid. The latter compound interacts with CoA through a pyruvate formate-lyase / 2-ketobutyrate formate-lyase resulting in a formic acid and a propionyl-CoA. Propionyl-CoA can then be processed either into a 2-methylcitric acid or into a propanoyl phosphate. Propionyl-CoA interacts with oxalacetic acid and a water molecule through a 2-methylcitrate synthase resulting in a hydrogen ion, a CoA and a 2-Methylcitric acid.The latter compound is dehydrated through a 2-methylcitrate dehydratase resulting in a water molecule and cis-2-methylaconitate. The latter compound is then dehydrated by a bifunctional aconitate hydratase 2 and 2-methylisocitrate dehydratase resulting in a water molecule and methylisocitric acid. The latter compound is then processed by 2-methylisocitrate lyase resulting in a release of succinic acid and pyruvic acid. Succinic acid can then interact with a propionyl-CoA through a propionyl-CoA:succinate CoA transferase resulting in a propionic acid and a succinyl CoA. Succinyl-CoA is then isomerized through a methylmalonyl-CoA mutase resulting in a methylmalonyl-CoA. This compound is then decarboxylated through a methylmalonyl-CoA decarboxylase resulting in a release of Carbon dioxide and Propionyl-CoA. Propionyl-CoA interacts with a phosphate through a phosphate acetyltransferase / phosphate propionyltransferase resulting in a CoA and a propanoyl phosphate. Propionyl-CoA can react with a phosphate through a phosphate acetyltransferase / phosphate propionyltransferase resulting in a CoA and a propanoyl phosphate. The latter compound is then dephosphorylated through a ADP driven acetate kinase/propionate kinase protein complex resulting in an ATP and Propionic acid. Propionic acid can be processed by a reaction with CoA through a ATP-driven propionyl-CoA synthetase resulting in a pyrophosphate, an AMP and a propionyl-CoA.

References:
PMID 7751300, PMID 8265357, PMID 9278503, PMID 16738553, PMID 8508809, PMID 11782506, PMID 8202364, PMID 11422389, PMID 1355087, PMID 18950999, PMID 10769117